Organism: Homo sapiens
Category: Metabolite Pathway / Metabolic

Summary:
A triglyceride (TG, triacylglycerol, TAG, or triacylglyceride) is an ester derived from glycerol and three fatty acids. Triglycerides are the main constituents of body fat in humans and other animals, as well as vegetable fat. They are also present in the blood to enable the bidirectional transference of adipose fat and blood glucose from the liver, and are a major component of human skin oils. (Wikipedia) De novo biosynthesis of triglycerides is also known as the phosphatidic acid pathway, and it is mainly associated with the liver and adipose tissue. All membrane-localized enzymes are coloured dark green in the image. First, dihydroxyacetone phosphate (or glycerone phosphate) from glycolysis is used by the cytosolic enzyme glycerol-3-phosphate dehydrogenase [NAD(+)] to synthesize sn-glycerol 3-phosphate. Second, the mitochondrial outer membrane enzyme glycerol-3-phosphate acyltransferase esterifies an acyl-group to the sn-1 position of sn-glycerol 3-phosphate to form 1-acyl-sn-glycerol 3-phosphate (lysophosphatidic acid or LPA). The next three steps are localized to the endoplasmic reticulum membrane. The enzyme 1-acyl-sn-glycerol-3-phosphate acyltransferase converts LPA into phosphatidic acid (1,2-diacyl-sn-glycerol 3-phosphate) by esterifying an acyl-group to the sn-2 position of the glycerol backbone. Next, magnesium-dependent phosphatidate phosphatase catalyzes the conversion of phosphatidic acid into diacylglycerol. Last, the enzyme diacylglycerol O-acyltransferase synthesizes triacylglycerol from diacylglycerol and a fatty acyl-CoA.

Proteins:
Glycerol-3-phosphate acyltransferase 1, mitochondrial (GPAM, Q9HCL2); Glycerol-3-phosphate dehydrogenase [NAD(+)], cytoplasmic (GPD1, P21695); 1-acyl-sn-glycerol-3-phosphate acyltransferase alpha (AGPAT1, Q99943); Diacylglycerol O-acyltransferase 1 (DGAT1, O75907); Phosphatidate phosphatase LPIN1 (LPIN1, Q14693)

Metabolites:
Anteisopentacosanoyl-CoA; Coenzyme A; DG(a-25:0/i-21:0/0:0); Dihydroxyacetone phosphate; Glycerol 3-phosphate; Hydrogen Ion; Isoheneicosanoyl-CoA; LPA(a-25:0/0:0); NAD; NADH; Nonadecanoyl-CoA; PA(a-25:0/i-21:0); Phosphate; TG(a-25:0/i-21:0/19:0); Water

Reactions and transport:
1. NADH + Dihydroxyacetone phosphate + Hydrogen Ion => NAD + Glycerol 3-phosphate; catalyst: Glycerol-3-phosphate dehydrogenase [NAD(+)], cytoplasmic (GPD1)
2. Anteisopentacosanoyl-CoA + Glycerol 3-phosphate => Coenzyme A + LPA(a-25:0/0:0); catalyst: Glycerol-3-phosphate acyltransferase 1, mitochondrial (GPAM)
3. LPA(a-25:0/0:0) + Isoheneicosanoyl-CoA => Coenzyme A + PA(a-25:0/i-21:0); catalyst: 1-acyl-sn-glycerol-3-phosphate acyltransferase alpha (AGPAT1)
4. PA(a-25:0/i-21:0) + Water => DG(a-25:0/i-21:0/0:0) + Phosphate; catalyst: Phosphatidate phosphatase LPIN1 (LPIN1)
5. DG(a-25:0/i-21:0/0:0) + Nonadecanoyl-CoA => Coenzyme A + TG(a-25:0/i-21:0/19:0); catalyst: Diacylglycerol O-acyltransferase 1 (DGAT1)

Linked pathways:
Glycolysis via Dihydroxyacetone phosphate

References:
PMID 18238778, PMID 21873652, PMID 16214399, PMID 8944226, PMID 24549054, PMID 7772607, PMID 14702039, PMID 17974005

Pathway: De Novo Triacylglycerol Biosynthesis TG(a-25:0/i-21:0/19:0) (SMP0039527, PW040431)